One carbon pool by folate in Streptococcus pneumoniae gamPNI0373
Subsystem of Path2Models BMID000000142293, a genome-scale metabolic model of Streptococcus pneumoniae gamPNI0373. It holds 23 reactions and 11 genes.
The model assigns no subsystems; reactions are grouped by the KEGG pathway of their KEGG reaction, so a group may be only a fragment of its pathway. Arrows are two-way because the pipeline did not curate directions.

- (6R)-5,10-methylenetetrahydrofolate + dUMP ⇌ dTMP + dihydrofolate(2-) in the intracellular. 5,10-Methylenetetrahydrofolate:dUMP C-methyltransferase (EC 2.1.1.45), encoded by HMPREF1038_00696.
- H(+) + NADH(2-) + dihydrofolate(2-) ⇌ (6S)-5,6,7,8-tetrahydrofolate + NAD(+) in the intracellular. 5,6,7,8-tetrahydrofolate:NAD+ oxidoreductase (EC 1.5.1.3), encoded by HMPREF1038_01556.
- H(+) + NADH(2-) + folate ⇌ dihydrofolate(2-) + NAD(+) in the intracellular. dihydrofolate:NAD+ oxidoreductase (EC 1.5.1.3), encoded by HMPREF1038_01556.
- H(+) + dihydrofolate(2-) + NADPH ⇌ NADP(+) + (6S)-5,6,7,8-tetrahydrofolate in the intracellular. 5,6,7,8-tetrahydrofolate:NADP+ oxidoreductase (EC 1.5.1.3), encoded by HMPREF1038_01556.
- H(+) + NADPH + folate ⇌ dihydrofolate(2-) + NADP(+) in the intracellular. dihydrofolate:NADP+ oxidoreductase (EC 1.5.1.3), encoded by HMPREF1038_01556.
- H(+) + (6R)-5,10-methylenetetrahydrofolate + NADPH ⇌ 5-methyltetrahydrofolate(2-) + NADP(+) in the intracellular. 5-methyltetrahydrofolate:NADP+ oxidoreductase (EC 1.5.1.20, 1.7.99.5), encoded by HMPREF1038_00611.
- H(+) + NADH(2-) + (6R)-5,10-methylenetetrahydrofolate ⇌ 5-methyltetrahydrofolate(2-) + NAD(+) in the intracellular. 5-methyltetrahydrofolate:NAD+ oxidoreductase (EC 1.5.1.20), encoded by HMPREF1038_00611.
- L-methionine zwitterion + (6S)-5,6,7,8-tetrahydrofolate ⇌ homocysteine zwitterion + 5-methyltetrahydrofolate(2-) in the intracellular. 5-Methyltetrahydrofolate:L-homocysteine S-methyltransferase (EC 2.1.1.13, 2.1.1.14), encoded by HMPREF1038_00610.
- 2 H(+) + 2 reduced ferredoxin + (6R)-5,10-methylenetetrahydrofolate ⇌ 2 oxidized ferredoxin + 5-methyltetrahydrofolate(2-) in the intracellular. 5-methyltetrahydrofolate:ferredoxin oxidoreductase (EC 1.5.7.1), encoded by HMPREF1038_00611.
- 2 H(+) + 2 NADH(2-) + folate ⇌ (6S)-5,6,7,8-tetrahydrofolate + 2 NAD(+) in the intracellular. 5,6,7,8-tetrahydrofolate:NAD+ oxidoreductase (EC 1.5.1.3), encoded by HMPREF1038_01556.
- (6R)-5,10-methylenetetrahydrofolate + NAD(+) ⇌ NADH(2-) + (6R)-5,10-methenyltetrahydrofolate in the intracellular. 5,10-methylenetetrahydrofolate:NAD+ oxidoreductase (EC 1.5.1.15, 1.5.1.5), encoded by HMPREF1038_00836.
- H2O + N(1)-(5-phospho-D-ribosyl)glycinamide(1-) + (6R)-5,10-methenyltetrahydrofolate ⇌ 2 H(+) + N(2)-formyl-N(1)-(5-phospho-D-ribosyl)glycinamide(2-) + (6S)-5,6,7,8-tetrahydrofolate in the intracellular. R04326 (EC 2.1.2.2), encoded by HMPREF1038_00113.
- H(+) + N(2)-formyl-N(1)-(5-phospho-D-ribosyl)glycinamide(2-) + (6S)-5,6,7,8-tetrahydrofolate ⇌ 10-formyltetrahydrofolate(2-) + N(1)-(5-phospho-D-ribosyl)glycinamide(1-) in the intracellular. 10-Formyltetrahydrofolate:5'-phosphoribosylglycinamide formyltransferase (EC 2.1.2.2), encoded by HMPREF1038_00113 or HMPREF1038_00115 or HMPREF1038_01233.
- 10-formyltetrahydrofolate(2-) + 5-amino-1-(5-phospho-D-ribosyl)imidazole-4-carboxamide(2-) ⇌ 5-formamido-1-(5-phospho-D-ribosyl)imidazole-4-carboxamide(2-) + (6S)-5,6,7,8-tetrahydrofolate in the intracellular. 10-Formyltetrahydrofolate:5'-phosphoribosyl-5-amino-4-imidazolecarboxamide formyltransferase (EC 2.1.2.3), encoded by HMPREF1038_00115 or HMPREF1038_00113 or HMPREF1038_01233.
- (6R)-5,10-methylenetetrahydrofolate + H2O + glycine ⇌ L-serine + (6S)-5,6,7,8-tetrahydrofolate in the intracellular. 5,10-Methylenetetrahydrofolate:glycine hydroxymethyltransferase (EC 2.1.2.1), encoded by HMPREF1038_01162.
- (6S)-5,6,7,8-tetrahydrofolate + N-formylmethionyl-tRNA(fMet) ⇌ 10-formyltetrahydrofolate(2-) + Met-tRNA(Met) in the intracellular. 10-Formyltetrahydrofolate:L-methionyl-tRNA N-formyltransferase (EC 2.1.2.9), encoded by HMPREF1038_01715.
- H2O + (6R)-5,10-methenyltetrahydrofolate ⇌ H(+) + 10-formyltetrahydrofolate(2-) in the intracellular. 5,10-Methenyltetrahydrofolate 5-hydrolase (decyclizing) (EC 3.5.4.9, 6.3.4.3), encoded by HMPREF1038_00836.
- ATP + formate + (6S)-5,6,7,8-tetrahydrofolate ⇌ 10-formyltetrahydrofolate(2-) + ADP + phosphate in the intracellular. Formate:tetrahydrofolate ligase (ADP-forming) (EC 3.5.4.9, 6.3.4.3), encoded by HMPREF1038_01233 or HMPREF1038_00113 or HMPREF1038_00115.
- 2 H(+) + 2 NADPH + folate ⇌ 2 NADP(+) + (6S)-5,6,7,8-tetrahydrofolate in the intracellular. 5,6,7,8-tetrahydrofolate:NADP+ oxidoreductase (EC 1.5.1.3), encoded by HMPREF1038_01556.
- (6R)-5,10-methylenetetrahydrofolate + NADP(+) ⇌ (6R)-5,10-methenyltetrahydrofolate + NADPH in the intracellular. 5,10-methylenetetrahydrofolate:NADP+ oxidoreductase (EC 1.5.1.5), encoded by HMPREF1038_00836.
- H(+) + ATP + 5-Formyltetrahydrofolate ⇌ H(+) + (6R)-5,10-methenyltetrahydrofolate + ADP + phosphate in the intracellular. 5-Formyltetrahydrofolate cyclo-ligase (ADP-forming) (EC 6.3.3.2), encoded by HMPREF1038_02106.
- D-alanine zwitterion + (6R)-5,10-methylenetetrahydrofolate + H2O ⇌ 2-methylserine zwitterion + (6S)-5,6,7,8-tetrahydrofolate in the intracellular. 5,10-Methylenetetrahydrofolate:D-alanine 2-hydroxymethyltransferase (EC 2.1.2.7), encoded by HMPREF1038_01162.
- NH4(+) + dihydrolipoylprotein + (6R)-5,10-methylenetetrahydrofolate ⇌ (6S)-5,6,7,8-tetrahydrofolate + S(8)-aminomethyldihydrolipoylprotein in the intracellular. S-aminomethyldihydrolipoylprotein:(6S)-tetrahydrofolate aminomethyltransferase (ammonia-forming) (EC 2.1.2.10), encoded by HMPREF1038_01162.

Genes: HMPREF1038_00113, HMPREF1038_00115, HMPREF1038_01233, HMPREF1038_00696, HMPREF1038_01162, HMPREF1038_01556, HMPREF1038_00611, HMPREF1038_00836, HMPREF1038_02106, HMPREF1038_01715, HMPREF1038_00610